Fatty Acid Degradation in Robiginitalea biformata HTCC2501
Subsystem of KBase model GCF_000024125.1, a genome-scale metabolic model of Robiginitalea biformata HTCC2501. It holds 3 reactions and 4 genes.
The model file names no subsystems; reactions are grouped by the subsystem or pathway that their identifiers have in BiGG, VMH, KEGG or MetaCyc, so a group may be only a fragment of its pathway.

reaction | equation | compartment | EC | gene rule | PMID
rxn01451_c0: (S)-3-Hydroxybutanoyl-CoA:NAD+ oxidoreductase | NAD + (S)-3-Hydroxybutyryl-CoA <-> NADH + H+ + Acetoacetyl-CoA | cytosol | 1.1.1.211, 1.1.1.35 | RB2501_RS12860 | -
rxn00178_c0: Acetyl-CoA:acetyl-CoA C-acetyltransferase | 2 Acetyl-CoA <-> CoA + Acetoacetyl-CoA | cytosol | 2.3.1.9 | (RB2501_RS12865 and RB2501_RS09415) or (RB2501_RS12865 and RB2501_RS09415) | -
rxn02167_c0: (S)-3-Hydroxybutanoyl-CoA hydro-lyase | (S)-3-Hydroxybutyryl-CoA <-> H2O + Crotonyl-CoA | cytosol | 4.2.1.-, 4.2.1.17, 4.2.1.55 | RB2501_RS02535 | -

Genes: RB2501_RS12860, RB2501_RS12865, RB2501_RS09415, RB2501_RS02535